One subsystem of Path2Models BMID000000140388, a genome-scale metabolic model of Bacillus amyloliquefaciens XH7: 15 reactions and 14 genes.
The model assigns no subsystems; reactions are grouped by the KEGG pathway of their KEGG reaction, so a group may be only a fragment of its pathway. Arrows are two-way because the pipeline did not curate directions.

- Thiamin triphosphate + ADP <-> ATP + Thiamine diphosphate in the intracellular. ATP:thiamine-diphosphate phosphotransferase (EC 2.7.4.15, 2.7.6.2), encoded by BAXH7_01881.
- ATP + thiamine(1+) monophosphate(2-) <-> ADP + Thiamine diphosphate in the intracellular. ATP:thiamin-phosphate phosphotransferase (EC 2.7.4.16), encoded by BAXH7_00576.
- H(+) + AMP + Thiamine diphosphate <-> ATP + Thiamine in the intracellular. ATP:thiamine diphosphotransferase (EC 2.7.6.2), encoded by BAXH7_01881.
- H2O + Thiamine <-> H(+) + 4-amino-5-hydroxymethyl-2-methylpyrimidine + 5-(2-hydroxyethyl)-4-methylthiazole in the intracellular. Thiamin hydrolase (EC 3.5.99.2), encoded by BAXH7_02404.
- 4-amino-5-hydroxymethyl-2-methylpyrimidine <-> 5-amino-1-(5-phosphonato-D-ribosyl)imidazol-3-ium in the intracellular. R03472, encoded by BAXH7_00845.
- H(+) + ADP + 4-amino-2-methyl-5-phosphonatomethylpyrimidine(2-) <-> ATP + 4-amino-5-hydroxymethyl-2-methylpyrimidine in the intracellular. ATP:4-amino-5-hydroxymethyl-2-methylpyrimidine 5-phosphotransferase (EC 2.7.1.49), encoded by BAXH7_02398.
- H(+) + ADP + 4-methyl-5-(2-phosphonatooxyethyl)thiazole(2-) <-> ATP + 5-(2-hydroxyethyl)-4-methylthiazole in the intracellular. ATP:4-methyl-5-(2-hydroxyethyl)-thiazole 2-phosphotransferase (EC 2.7.1.50), encoded by BAXH7_03974.
- H2O + Thiamine diphosphate <-> H(+) + thiamine(1+) monophosphate(2-) + phosphate in the intracellular. Thiamin diphosphate phosphohydrolase (EC 3.6.1.15), encoded by BAXH7_00576.
- H(+) + 2-Methyl-4-amino-5-hydroxymethylpyrimidine diphosphate + 4-methyl-5-(2-phosphonatooxyethyl)thiazole(2-) <-> diphosphate(3-) + thiamine(1+) monophosphate(2-) in the intracellular. 2-methyl-4-amino-5-hydroxymethylpyrimidine-diphosphate:4-methyl-5-(2-phosphoethyl)-thiazole 2-methyl-4-aminopyridine-5-methenyltransferase (EC 2.5.1.3), encoded by BAXH7_03973.
- Thiamin triphosphate + H2O <-> H(+) + Thiamine diphosphate + phosphate in the intracellular. Thiamin-triphosphate phosphohydrolase (EC 3.6.1.28), encoded by BAXH7_01881.
- 2-iminoacetate <-> glycine in the intracellular. glycine oxidase (EC 1.4.3.19), encoded by BAXH7_02402.
- L-cysteine zwitterion + [Enzyme]-cysteine <-> L-alanine zwitterion + [Enzyme]-S-sulfanylcysteine in the intracellular. L-cysteine:[ThiI] sulfurtransferase (EC 2.8.1.7), encoded by BAXH7_02763 or BAXH7_02800 or BAXH7_02965 or BAXH7_03375.
- [Enzyme]-S-sulfanylcysteine + C15813 <-> C15814 in the intracellular. R07461, encoded by BAXH7_02964.
- 2-Methyl-4-amino-5-hydroxymethylpyrimidine diphosphate + ADP <-> ATP + 4-amino-2-methyl-5-phosphonatomethylpyrimidine(2-) in the intracellular. ATP:4-amino-2-methyl-5-phosphomethylpyrimidine phosphotransferase (EC 2.7.4.7), encoded by BAXH7_02398.
- H(+) + pyruvate + D-glyceraldehyde 3-phosphate <-> CO(2) + 1-deoxy-D-xylulose 5-phosphate(2-) in the intracellular. 1-Deoxy-D-xylulose-5-phosphate pyruvate-lyase (carboxylating) (EC 2.2.1.7), encoded by BAXH7_02545.

Genes: BAXH7_01881, BAXH7_00576, BAXH7_02404, BAXH7_02402, BAXH7_02964, BAXH7_02763, BAXH7_02800, BAXH7_02965, BAXH7_03375, BAXH7_00845, BAXH7_03974, BAXH7_02398, BAXH7_03973, BAXH7_02545

Subsystem: Thiamine metabolism